A KEGG organism pathway
Organism: Curtobacterium sp. C1 (Prokaryotes > Bacteria > Actinomycetota > Curtobacterium)
Genes are placed on KEGG's reference pathway by orthology. The organism may not use every step.
Only part of this genome's gene assignments is listed here.

Reactions:
* L-Alanine <=> D-Alanine (R00401, EC 5.1.1.1). Catalysed by alanine racemase: alr (LQK89_15425), alr (LQK89_15430).
* D-Glutamine => D-Glutamate. D-Glutamine + H2O <=> D-Glutamate + Ammonia (R01579, EC 3.5.1.2). Catalysed by phosphoribosylformylglycinamidine synthase subunit PurQ / glutaminase: purQ (LQK89_02910).
* D-Glutamate => UDP-N-acetylmuramoyl-L-alanyl-D-glutamate. ATP + UDP-N-acetylmuramoyl-L-alanine + D-Glutamate <=> ADP + Orthophosphate + UDP-N-acetylmuramoyl-L-alanyl-D-glutamate (R02783, EC 6.3.2.9). Catalysed by UDP-N-acetylmuramoylalanine--D-glutamate ligase: murD (LQK89_06580).
* L-Glutamate <=> D-Glutamate (R00260, EC 5.1.1.3). Catalysed by glutamate racemase: murI (LQK89_04630).
* LL-2,6-Diaminoheptanedioate <=> meso-2,6-Diaminoheptanedioate (R02735, EC 5.1.1.7). Catalysed by diaminopimelate epimerase: dapF (LQK89_05640).
* meso-2,6-Diaminoheptanedioate => L-Lysine. meso-2,6-Diaminoheptanedioate <=> L-Lysine + CO2 (R00451, EC 4.1.1.20). Catalysed by diaminopimelate decarboxylase: lysA (LQK89_09505).

Name of this pathway: D-Amino acid metabolism - Curtobacterium sp. C1
KEGG pathway curz00470
Class: Metabolism > Metabolism of other amino acids
